One subsystem of Path2Models BMID000000141040, a genome-scale metabolic model of Salinibacter ruber (strain DSM 13855 / M31): 16 reactions and 28 genes.
The model assigns no subsystems; reactions are grouped by the KEGG pathway of their KEGG reaction, so a group may be only a fragment of its pathway. Arrows are two-way because the pipeline did not curate directions.

1. CDP-diacylglycerol:L-serine 3-phosphatidyltransferase, EC 2.7.8.8
   H(+) + CMP + 3-sn-phosphatidyl-L-serine ⇌ a CDP-diacylglycerol + L-serine  (intracellular)
   Genes: SRU_0962 or MetaCyc_GCIK_2897_MONOMER

2. CDP-diacylglycerol:choline O-phosphatidyltransferase, EC 2.7.8.24
   H(+) + a 1,2-diacyl-sn-glycero-3-phosphocholine + CMP ⇌ a CDP-diacylglycerol + choline  (intracellular)
   Genes: SRU_0340 or MetaCyc_GCIK_2896_MONOMER

3. CTP:phosphatidate cytidyltransferase, EC 2.7.7.41
   H(+) + diphosphate(3-) + a CDP-diacylglycerol ⇌ H(+) + a 1,2-diacylglycerol-3-phosphate + CTP(3-)  (intracellular)
   Genes: SRU_1704 or SRU_1714 or MetaCyc_GCIK_2166_MONOMER or MetaCyc_GCIK_2167_MONOMER

4. acyl-CoA:1-acyl-sn-glycerol-3-phosphate 2-O-acyltransferase, EC 2.3.1.51
   a 1,2-diacylglycerol-3-phosphate + CoA ⇌ 1-acyl-sn-glycerol 3-phosphate + acyl-CoA  (intracellular)
   Genes: SRU_2301 or MetaCyc_GCIK_2854_MONOMER

5. acyl-CoA:sn-glycerol-3-phosphate 1-O-acyltransferase, EC 2.3.1.15
   CoA + 1-acyl-sn-glycerol 3-phosphate ⇌ acyl-CoA + sn-glycerol 3-phosphate(2-)  (intracellular)
   Genes: SRU_0041 or SRU_1480

6. sn-Glycero-3-phosphoethanolamine glycerophosphohydrolase, EC 3.1.4.2, 3.1.4.46
   H2O + sn-glycero-3-phosphoethanolamine zwitterion ⇌ H(+) + ethanolamine + sn-glycerol 3-phosphate(2-)  (intracellular)
   Genes: SRU_0571 or SRU_1538

7. L-1-phosphatidylethanolamine:L-serine phosphatidyltransferase, EC 2.7.8.29
   ethanolamine + 3-sn-phosphatidyl-L-serine ⇌ sn-glycero-3-phosphoethanolamine zwitterion + L-serine  (intracellular)
   Genes: SRU_0961

8. Phsophatidyl-L-serine carboxy-lyase, EC 4.1.1.65
   H(+) + 3-sn-phosphatidyl-L-serine ⇌ CO(2) + sn-glycero-3-phosphoethanolamine zwitterion  (intracellular)
   Genes: SRU_0961 or MetaCyc_GCIK_2895_MONOMER

9. S-Adenosyl-L-methionine:phosphatidylethanolamine N-methyltransferase, EC 2.1.1.17
   H(+) + S-adenosyl-L-homocysteine + phosphatidyl-N-methylethanolamine ⇌ S-adenosyl-L-methionine + sn-glycero-3-phosphoethanolamine zwitterion  (intracellular)
   Genes: MetaCyc_GCIK_3230_MONOMER

10. sn-Glycerol-3-phosphate:NAD+ 2-oxidoreductase, EC 1.1.1.261, 1.1.1.8, 1.1.1.94
   H(+) + NADH(2-) + glycerone phosphate ⇌ sn-glycerol 3-phosphate(2-) + NAD(+)  (intracellular)
   Genes: SRU_1473 or SRU_1481

11. sn-Glycerol-3-phosphate:NADP+ 2-oxidoreductase, EC 1.1.1.261, 1.1.1.94
   H(+) + NADPH + glycerone phosphate ⇌ NADP(+) + sn-glycerol 3-phosphate(2-)  (intracellular)
   Genes: SRU_1473 or SRU_1481 or MetaCyc_GCIK_2466_MONOMER or MetaCyc_GCIK_2467_MONOMER

12. sn-Glycerol-3-phosphate:(acceptor) 2-oxidoreductase, EC 1.1.5.3, 1.1.99.5
   H(+) + sn-glycerol 3-phosphate(2-) + FAD ⇌ H(+) + FADH2 + glycerone phosphate  (intracellular)
   Genes: SRU_1463 or SRU_2437

13. sn-Glycero-3-phosphocholine glycerophosphohydrolase, EC 3.1.4.2, 3.1.4.46
   H2O + L-alpha-glycerophosphocholine ⇌ H(+) + sn-glycerol 3-phosphate(2-) + choline  (intracellular)
   Genes: SRU_0571 or SRU_1538

14. CDP-diacylglycerol:sn-glycerol-3-phosphate 3-phosphatidyltransferase, EC 2.7.8.5
   H(+) + CMP + 3-(3-sn-phosphatidyl)-sn-glycerol 1-phosphate ⇌ a CDP-diacylglycerol + sn-glycerol 3-phosphate(2-)  (intracellular)
   Genes: SRU_1301 or SRU_2173 or MetaCyc_GCIK_2824_MONOMER or MetaCyc_GCIK_2825_MONOMER

15. Phosphatidylglycerophosphate phosphohydrolase, EC 3.1.3.27
   H2O + 3-(3-sn-phosphatidyl)-sn-glycerol 1-phosphate ⇌ sn-glycerol 3-phosphate(2-) + phosphate  (intracellular)

16. R02744, EC 3.1.1.5
   H2O + 2-acylglycerophosphocholine ⇌ H(+) + L-alpha-glycerophosphocholine + fatty acid anion  (intracellular)
   Genes: MetaCyc_GCIK_2852_MONOMER

Genes: SRU_0962, MetaCyc_GCIK_2897_MONOMER, SRU_2301, MetaCyc_GCIK_2854_MONOMER, SRU_0041, SRU_1480, SRU_0340, MetaCyc_GCIK_2896_MONOMER, SRU_0571, SRU_1538, SRU_1473, SRU_1481, MetaCyc_GCIK_2466_MONOMER, MetaCyc_GCIK_2467_MONOMER, SRU_1463, SRU_2437, SRU_1704, SRU_1714, MetaCyc_GCIK_2166_MONOMER, MetaCyc_GCIK_2167_MONOMER, SRU_0961, MetaCyc_GCIK_2895_MONOMER, SRU_1301, SRU_2173, MetaCyc_GCIK_2824_MONOMER, MetaCyc_GCIK_2825_MONOMER, MetaCyc_GCIK_3230_MONOMER, MetaCyc_GCIK_2852_MONOMER

Subsystem: Glycerophospholipid metabolism